Cardiolipin Biosynthesis CL(18:4(6Z,9Z,12Z,15Z)/18:1(9Z)/18:0/16:1(9Z)) (SMP0297767)

Organism: Mus musculus
Category: Metabolite Pathway / Metabolic

Summary
Cardiolipin (CL) is an important component of the inner mitochondrial membrane where it constitutes about 20% of the total lipid composition. It is essential for the optimal function of numerous enzymes that are involved in mitochondrial energy metabolism (Wikipedia). Cardiolipin biosynthesis occurs mainly in the mitochondria, but there also exists an alternative synthesis route for CDP-diacylglycerol that takes place in the endoplasmic reticulum. This second route may supplement this pathway. All membrane-localized enzymes are coloured dark green in the image. First, dihydroxyacetone phosphate (or glycerone phosphate) from glycolysis is used by the cytosolic enzyme glycerol-3-phosphate dehydrogenase [NAD(+)] to synthesize sn-glycerol 3-phosphate. Second, the mitochondrial outer membrane enzyme glycerol-3-phosphate acyltransferase esterifies an acyl-group to the sn-1 position of sn-glycerol 3-phosphate to form 1-acyl-sn-glycerol 3-phosphate (lysophosphatidic acid or LPA). Third, the enzyme 1-acyl-sn-glycerol-3-phosphate acyltransferase converts LPA into phosphatidic acid (PA or 1,2-diacyl-sn-glycerol 3-phosphate) by esterifying an acyl-group to the sn-2 position of the glycerol backbone. PA is then transferred to the inner mitochondrial membrane to continue cardiolipin synthesis. Fourth, magnesium-dependent phosphatidate cytidylyltransferase catalyzes the conversion of PA into CDP-diacylglycerol. Fifth, CDP-diacylglycerol--glycerol-3-phosphate 3-phosphatidyltransferase synthesizes phosphatidylglycerophosphate (PGP). Sixth, phosphatidylglycerophosphatase and protein-tyrosine phosphatase dephosphorylates PGP to form phosphatidylglycerol (PG). Last, cardiolipin synthase catalyzes the synthesis of cardiolipin by transferring a phosphatidyl group from a second CDP-diacylglycerol to PG. It requires a divalent metal cation cofactor.

Proteins
Glycerol-3-phosphate dehydrogenase [NAD(+)], cytoplasmic (Gpd1, P13707); Glycerol-3-phosphate dehydrogenase [NAD(+)], cytoplasmic (Gpd1, Q5DTS5); 1-Acyl-sn-glycerol-3-phosphate acyltransferase epsilon (Agpat5, Q9D1E8); 1-acyl-sn-glycerol-3-phosphate acyltransferase epsilon (Agpat5, Q8CGN6); Phosphatidate cytidylyltransferase 2 (Cds2, Q99L43); Phosphatidate cytidylyltransferase 2 (Cds2, Q6NSU1); CDP-diacylglycerol--glycerol-3-phosphate 3-phosphatidyltransferase, mitochondrial (Pgs1, Q8BHF7); CDP-diacylglycerol--glycerol-3-phosphate 3-phosphatidyltransferase, mitochondrial (Pgs1, Q8R4R7); Phosphatidylglycerophosphatase and protein-tyrosine phosphatase 1 (Ptpmt1, Q66GT5); Phosphatidylglycerophosphatase and protein-tyrosine phosphatase 1 (Ptpmt1, Q9D622); Glycerol-3-phosphate acyltransferase; Cardiolipin synthase

Genes in the diagram
Gpam, Crls1

Metabolites
CDP-DG(18:0/16:1(9Z)); Coenzyme A; Cytidine monophosphate; Cytidine triphosphate; Dihydroxyacetone phosphate; Glycerol 3-phosphate; Hydrogen Ion; LysoPA(18:4(6Z,9Z,12Z,15Z)/0:0); NAD; NADH; Oleoyl-CoA; PA(18:4(6Z,9Z,12Z,15Z)/18:1(9Z)); PG(16:0/16:0); Phosphate; Pyrophosphate; Stearidonoyl-CoA; Water

Reactions among these elements
1. Dihydroxyacetone phosphate + NADH => Glycerol 3-phosphate + NAD; catalyst: Glycerol-3-phosphate dehydrogenase [NAD(+)], cytoplasmic (Gpd1)
2. Stearidonoyl-CoA + Glycerol 3-phosphate => Coenzyme A + LysoPA(18:4(6Z,9Z,12Z,15Z)/0:0); catalyst: Glycerol-3-phosphate acyltransferase (Gpam)

References
PMID 3027100, PMID 3755721, PMID 3015943, PMID 1721057, PMID 16682971, PMID 16141072